Lactobacillus oligofermentans DSM 15707 = LMG 22743 (Tjmoutinho/Lactobacillus): Exchange and demand reactions
Organism: Paucilactobacillus oligofermentans DSM 15707 = LMG 22743
98 reactions.

Boundary reactions, extracellular, both ways: H+; L-methionine R-oxide; Pb; Glycine; Salicin; Cd2+; GLUM; D-Fructose; H2O; L-Glutamate; Na+; Cu2+; D-Mannitol; GLCN; NH3; L-Arginine; Ornithine; hexanesulfonate; Fe2+; Maltose; Glycerol; Phosphate; L-Methionine; Choline sulfate; Zn2+; Choline; D-Glucose; Sucrose; ethanesulfonate; Dulcose; Taurine; D-Serine; L-Serine; Xylose; D-Methionine; N-Acetyl-D-glucosamine; Butyro-betaine; Ursin; XAN; Allantoin; Riboflavin; Sorbitol; D-Alanine; Galactose; Cytosine; Mg; L-Malate; D-Mannose; Thiamin; Thyminose; Isethionate; butanesulfonate; L-Lysine; BET; fe3; Mn2+; Co2+; ARSENOBETAINE; L-Methionine S-oxide; 2-Oxoglutarate; Hg2+; L-Cysteate; MOPS; TRHL; D-Ribose; HYXN; crotonobetaine; Sulfoacetate; BIOT; O2; methanesulfonate; Uracil; L-Glutamine; K+; LACT; CO2; L-Tryptophan; Oxidized glutathione; Ca2+; L-Leucine; Sulfate; Folate; Putrescine; Cl-; L-Phenylalanine; L-Histidine; CoA; L-Isoleucine; Spermidine; L-Tyrosine; Heme; Lanosterol; Nicotinamide ribonucleotide; Gly-Cys; L-Valine; Menaquinone 7; ocdca.

Boundary reactions, cytosol, both ways: Biomass.